Cyanoamino acid metabolism - Dickeya fangzhongdai ND14b
KEGG pathway ced00460
Organism: Dickeya fangzhongdai ND14b (Prokaryotes > Bacteria > Enterobacteria > Dickeya)
Derived from the reference map by orthology, which does not show that the pathway is active here.
Class: Metabolism > Metabolism of other amino acids

Reactions:
alpha-Aminopropiononitrile => Alanine. alpha-Aminopropiononitrile + 2 H2O <=> Alanine + Ammonia (R03542, EC 3.5.5.1). Catalysed by nitrilase: LH89_02425.
gamma-Amino-gamma-cyanobutanoate => Glutamate. gamma-Amino-gamma-cyanobutanoate + 2 H2O <=> Glutamate + Ammonia (R01887, EC 3.5.5.1). Catalysed by nitrilase: LH89_02425.
L-Asparagine => L-Aspartate. L-Asparagine + H2O <=> L-Aspartate + Ammonia (R00485, EC 3.5.1.1). Catalysed by L-asparaginase: ansA (LH89_01920), LH89_06930; L-asparaginase / beta-aspartyl-peptidase: LH89_11565.
3-Cyano-L-alanine => gamma-Glutamyl-beta-cyanoalanine. 3-Cyano-L-alanine + L-Glutamate <=> gamma-Glutamyl-beta-cyanoalanine + H2O (R03970, EC 2.3.2.2). Catalysed by gamma-glutamyltranspeptidase / glutathione hydrolase: LH89_20070.
3-Aminopropiononitrile => gamma-Glutamyl-beta-aminopropiononitrile. 3-Aminopropiononitrile + L-Glutamate <=> gamma-Glutamyl-beta-aminopropiononitrile + H2O (R03971, EC 2.3.2.2). Catalysed by gamma-glutamyltranspeptidase / glutathione hydrolase: LH89_20070.
Dhurrin => (S)-4-Hydroxymandelonitrile. Dhurrin + H2O <=> (S)-4-Hydroxymandelonitrile + beta-D-Glucose (R10035, EC 3.2.1.21). Catalysed by beta-glucosidase: LH89_03610, LH89_03875.
Glycine <=> L-Serine. 5,10-Methylenetetrahydrofolate + Glycine + H2O <=> Tetrahydrofolate + L-Serine (R00945, EC 2.1.2.1). Catalysed by glycine hydroxymethyltransferase: LH89_18480.
Prunasin => Mandelonitrile. Prunasin + H2O <=> Mandelonitrile + D-Glucose (R02558, EC 3.2.1.21). Catalysed by beta-glucosidase: LH89_03610, LH89_03875.
Amygdalin => Prunasin. Prunasin + D-Glucose <=> Amygdalin + H2O (R02985, EC 3.2.1.21). Catalysed by beta-glucosidase: LH89_03610, LH89_03875.
Lotaustralin => (2R)-2-Hydroxy-2-methylbutanenitrile. Lotaustralin + H2O <=> (2R)-2-Hydroxy-2-methylbutanenitrile + beta-D-Glucose (R10039, EC 3.2.1.21). Catalysed by beta-glucosidase: LH89_03610, LH89_03875.
Linamarin => Acetone cyanohydrin. Linamarin + H2O <=> Acetone cyanohydrin + beta-D-Glucose (R10040, EC 3.2.1.21). Catalysed by beta-glucosidase: LH89_03610, LH89_03875.

Compounds on the reference map, across all species:
Ammonia; Glycine; L-Aspartate; L-Serine; L-Phenylalanine; L-Tyrosine; L-Cysteine; L-Asparagine; L-Valine; Glutamate; L-Isoleucine; Formamide; Mandelonitrile; Prunasin; Hydrogen cyanide; Alanine; Linamarin; 3-Cyano-L-alanine; Acetone cyanohydrin; N-Hydroxy-L-tyrosine; (E)-2-Methylpropanal oxime; (S)-4-Hydroxymandelonitrile; (E)-4-Hydroxyphenylacetaldoxime; Dhurrin; 3-Aminopropiononitrile; gamma-Glutamyl-beta-cyanoalanine; alpha-Aminopropiononitrile; gamma-Amino-gamma-cyanobutanoate; gamma-Glutamyl-beta-aminopropiononitrile; Amygdalin; Lotaustralin; N,N-Dihydroxy-L-tyrosine; Phenylacetonitrile; (Z)-Phenylacetaldehyde oxime; (2R)-2-Hydroxy-2-methylbutanenitrile; (E)-2-Methylbutanal oxime; N-Hydroxy-L-phenylalanine; (E)-Phenylacetaldoxime; N,N-Dihydroxy-L-phenylalanine; N-Hydroxy-L-isoleucine; N,N-Dihydroxy-L-isoleucine; (Z)-2-Methylbutanal oxime; N-Hydroxy-L-valine; N,N-Dihydroxy-L-valine; (Z)-2-Methylpropanal oxime

Related pathways:
Alanine, aspartate and glutamate metabolism; Glycine, serine and threonine metabolism; Cysteine and methionine metabolism; Valine, leucine and isoleucine biosynthesis; Tyrosine metabolism; Phenylalanine metabolism; beta-Alanine metabolism; Selenocompound metabolism; D-Amino acid metabolism; Glutathione metabolism; Nitrogen metabolism
